AGORA2 Pseudomonas aeruginosa M18: Pyruvate metabolism
Organism: Pseudomonas aeruginosa M18
29 reactions and 66 genes.
Reactions are grouped by the subsystem they have in other AGORA2 strains.

- Aminoacetaldehyde + H2O + NAD+ <-> Glycine + 2 H+ + NADH in the cytoplasm. aldehyde dehydrogenase (aminoacetaldehyde, nad[c]) (EC 1.2.1.3), encoded by PAM18_RS01085 or PAM18_RS15690 or WP_003107137.1 or WP_003113043.1 or WP_014602911.1 or WP_014603004.1 or PAM18_RS04670 or WP_014603077.1 or WP_003101230.1 or WP_003098285.1 or PAM18_RS27755 or PAM18_RS01845 or WP_003086325.1 or WP_009313359.1 or WP_003112672.1 or WP_003160203.1. MetaNetX MNXR27865.
- Acetaldehyde + CoA + NAD+ <-> Acetyl-CoA + H+ + NADH in the cytoplasm. acetaldehyde dehydrogenase (acetylating) (EC 1.2.1.10), encoded by PAM18_RS15655. MetaNetX MNXR353.
- Acetyl-CoA + Carboxybiotin-carboxyl-carrier protein -> Holocarboxylase (biotin covalent bound to Lys residue of apoC) + Malonyl-CoA in the cytoplasm. Acetyl-CoA:carbon-dioxide ligase (ADP-forming) (EC 6.4.1.2), encoded by PAM18_RS09505 and PAM18_RS06615. MetaNetX MNXR48676.
- Acetyl-CoA + phosphate <-> Acetyl phosphate + CoA in the cytoplasm. phosphotransacetylase (EC 2.3.1.8), encoded by PAM18_RS21475 or WP_003114221.1. MetaNetX MNXR4502.
- Acetate + ATP <-> Acetyl phosphate + ADP in the cytoplasm. acetate kinase (EC 2.7.2.1), encoded by PAM18_RS21470 or WP_003085814.1. MetaNetX MNXR390.
- Acetyl phosphate + H2O -> Acetate + H+ + phosphate in the cytoplasm. acylphosphatase (2) (EC 3.6.1.7), encoded by PAM18_RS20845. MetaNetX MNXR461.
- Acetate + Diphosphate -> Acetyl phosphate + phosphate in the cytoplasm. Pyrophosphate:acetate phosphotransferase, encoded by PAM18_RS27050 or WP_003100033.1. MetaNetX MNXR8294.
- Acyl coenzyme A + H2O <-> R total + CoA + 2 H+ in the cytoplasm. Acyl-CoA hydrolase, encoded by PAM18_RS28830 or PAM18_RS11715 or PAM18_RS06100.
- (R)-Acetoin <-> (S)-Acetoin in the cytoplasm. (R)-Acetoin racemase, encoded by PAM18_RS03075 or WP_003085122.1.
- CO2 + NADH + Succinyl-CoA -> 2-Oxoglutarate + CoA + NAD+ in the cytoplasm. 2-Oxogluterate synthase (EC 1.2.4.2, 1.8.1.4, 2.3.1.61), encoded by PAM18_RS17740 or PAM18_RS17730 or PAM18_RS17735. MetaNetX MNXR595.
- D-Glyceraldehyde + H+ + NADH <-> Glycerol + NAD+ in the cytoplasm. alcohol dehydrogenase (glycerol) (EC 1.1.1.1), encoded by WP_009876076.1 or PAM18_RS15655 or WP_003113749.1 or WP_003119102.1 or PAM18_RS27120 or WP_003113628.1 or PAM18_RS19850 or WP_003120138.1 or PAM18_RS28355 or PAM18_RS15000 or PAM18_RS14210. MetaNetX MNXR68334.
- enol-Oxaloacetate <-> Acetylenedicarboxylate + H2O in the cytoplasm. 2-Hydroxyethylenedicarboxylate hydro-lyase, encoded by WP_003133501.1.
- Acetylenedicarboxylate + H2O + H+ <-> CO2 + Pyruvate in the cytoplasm. acetylenedicarboxylate carboxy-lyase (pyruvate-forming), encoded by WP_003133501.1.
- 2-Oxobutanoate + H+ + Pyruvate -> (S)-2-Aceto-2-hydroxybutanoate + CO2 in the cytoplasm. 2-aceto-2-hydroxybutanoate synthase (EC 2.2.1.6), encoded by WP_003101357.1. MetaNetX MNXR76182.
- Propanal + Pyruvate <-> 4-Hydroxy-2-oxohexanoate in the cytoplasm. 4-hydroxy-2-oxohexanoate pyruvate-lyase (propanal-forming), encoded by PAM18_RS20145.
- D-lactate + NAD+ <-> H+ + NADH + Pyruvate in the cytoplasm. D-Lactate Dehydrogenase (EC 1.1.1.28), encoded by PAM18_RS20990 or PAM18_RS20990. Rhea 16372; KEGG R00704; MetaNetX MNXR101037.
- H2O + methylglyoxal + NAD+ <-> 2 H+ + NADH + Pyruvate in the cytoplasm. pyruvaldehyde NAD oxidoreductase, encoded by WP_014603150.1 or WP_014602941.1. MetaNetX MNXR10051.
- H2O + Pyruvate + Ubiquinone-8 -> Acetate + CO2 + Ubiquinol-8 in the cytoplasm. pyruvate oxidase (EC 1.2.2.2), encoded by PAM18_RS27680. MetaNetX MNXR55841.
- H2O + (S)-lactaldehyde + NAD+ -> 2 H+ + L-lactate + NADH in the cytoplasm. Lactaldehyde Dehydrogenase (EC 1.2.1.22), encoded by PAM18_RS20515. Rhea 14280; KEGG R01446; MetaNetX MNXR101018.
- 2 Ferricytochrome c + L-lactate -> 2 Ferrocytochrome C + 2 H+ + Pyruvate in the cytoplasm. L-Lactate dehydrogenase, irreversible, encoded by PAM18_RS24985 or PAM18_RS13675.
- L-lactate + Ubiquinone-8 -> Pyruvate + Ubiquinol-8 in the cytoplasm. L-Lactate dehydrogenase (ubiquinone) (EC 1.1.2.3), encoded by PAM18_RS13675 or PAM18_RS24985. MetaNetX MNXR55668.
- L-lactate + Menaquinone 8 -> Menaquinol 8 + Pyruvate in the cytoplasm. L-Lactate dehydrogenase (menaquinone) (EC 1.1.2.3), encoded by PAM18_RS13675 or PAM18_RS24985. MetaNetX MNXR69304.
- H2O + (R)-lactaldehyde + NAD+ -> 2 H+ + D-lactate + NADH in the cytoplasm. Lactaldehyde Dehydrogenase (EC 1.2.1.23), encoded by WP_014602941.1 or WP_014603150.1. KEGG R01735; MetaNetX MNXR101019.
- 2 Ferricytochrome c + D-lactate -> 2 Ferrocytochrome C + 2 H+ + Pyruvate in the cytoplasm. D-Lactate dehydrogenase irreversible (EC 1.1.2.4, 1.1.2.5), encoded by PAM18_RS20990. MetaNetX MNXR68632.
- D-lactate + Ubiquinone-8 -> Pyruvate + Ubiquinol-8 in the cytoplasm. D-lactate dehydrogenase (EC 1.1.2.4), encoded by PAM18_RS20990. MetaNetX MNXR69308.
- L-malate + NADP+ -> CO2 + NADPH + Pyruvate in the cytoplasm. Malic Enzyme (NADP) (EC 1.1.1.40), encoded by PAM18_RS26395. Rhea 18256; KEGG R00216; MetaNetX MNXR101443.
- CO2 + H2O + Phosphoenolpyruvate -> H+ + Oxaloacetate + phosphate in the cytoplasm. phosphoenolpyruvate carboxylase (EC 4.1.1.31), encoded by PAM18_RS06375 or WP_003103713.1.
- H2O + (R)-S-lactoylglutathionate(1-) -> Reduced glutathione + H+ + D-lactate in the cytoplasm. Hydroxyacylglutathione Hydrolase (EC 3.1.2.6), encoded by PAM18_RS16550 or WP_014603047.1. Rhea 25248; KEGG R01736; MetaNetX MNXR100353.
- Reduced glutathione + methylglyoxal -> (R)-S-lactoylglutathionate(1-) in the cytoplasm. Lactoylglutathione Lyase (EC 4.4.1.5), encoded by WP_031629506.1 or WP_003110007.1 or PAM18_RS26715 or WP_003101793.1 or WP_009875957.1 or PAM18_RS07525 or PAM18_RS22095. Rhea 19072; KEGG R02530; MetaNetX MNXR100355.